Vitamin B2 metabolism in Erysipelotrichaceae bacterium I46
Subsystem of AGORA2 Erysipelotrichaceae bacterium I46, a genome-scale metabolic model of Erysipelotrichaceae bacterium I46, version 2.01. It holds 10 reactions and 7 genes.

1. 3,4-Dihydroxy-2-butanone-4-phosphate synthase, EC 4.1.99.12
   D-ribulose 5-phosphate(2-) -> 3,4-dihydroxy-2-butanone 4-phosphate + Formate + H+  (cytosol)
   Genes: A4V01_RS17465 and A4V01_RS17465

2. riboflavin synthase, EC 2.5.1.9
   4-(1-D-Ribitylamino)-5-aminouracil + 3,4-dihydroxy-2-butanone 4-phosphate -> 6,7-Dimethyl-8-(1-D-ribityl)lumazine + 2 H2O + phosphate  (cytosol)
   Genes: A4V01_RS17470

3. riboflavin synthase, EC 2.5.1.9
   2 6,7-Dimethyl-8-(1-D-ribityl)lumazine -> 4-(1-D-Ribitylamino)-5-aminouracil + Riboflavin  (cytosol)
   Genes: A4V01_RS17460

4. Riboflavin Kinase, EC 2.7.1.26
   ATP + Riboflavin -> ADP + FMN + H+  (cytosol)
   Genes: A4V01_RS12395 and A4V01_RS12395

5. FMN Adenylyltransferase, EC 2.7.7.2
   ATP + FMN + H+ -> FAD + Diphosphate  (cytosol)
   Genes: A4V01_RS12395 and A4V01_RS12395

6. GTP cyclohydrolase II, EC 3.5.4.25
   GTP + 3 H2O -> 2,5-Diamino-6-hydroxy-4-(5-phosphoribosylamino)-pyrimidine + Formate + 2 H+ + Diphosphate  (cytosol)
   Genes: A4V01_RS17465

7. diaminohydroxyphosphoribosylaminopyrimidine deaminase, EC 3.5.4.26
   2,5-Diamino-6-hydroxy-4-(5-phosphoribosylamino)-pyrimidine + H2O + H+ -> 5-Amino-6-(5-phosphoribosylamino)uracil + Ammonium  (cytosol)
   Genes: A4V01_RS17455 and A4V01_RS17455

8. 5-amino-6-(5-phosphoribosylamino)uracil reductase, EC 1.1.1.193
   5-Amino-6-(5-phosphoribosylamino)uracil + H+ + NADPH -> 5-Amino-6-(5-phosphoribitylamino)uracil + NADP+  (cytosol)
   Genes: A4V01_RS17455

9. GTP diphosphokinase, EC 2.7.6.5
   ATP + GTP -> AMP + Guanosine 3-diphosphate 5-triphosphate + H+  (cytosol)
   Genes: A4V01_RS14400

10. 5-Nucleotidase (dTMP), EC 3.1.3.35, 3.1.3.5, 3.1.3.89
   H2O + NMN -> phosphate + N-Ribosylnicotinamide  (cytosol)
   Genes: A4V01_RS12415

Genes: A4V01_RS17455, A4V01_RS17465, A4V01_RS12395, A4V01_RS14400, A4V01_RS12415, A4V01_RS17470, A4V01_RS17460